SRR9220565.asm1 (Gibbons-Lab/2021_microbiome_course_data): Nucleotides and nucleic acids
Organism: an organism or community that the file does not name
5 reactions and 5 genes.
The model file names no subsystems; reactions are grouped by the subsystem or pathway that their identifiers have in BiGG, VMH, KEGG or MetaCyc, so a group may be only a fragment of its pathway.

1. 3  nucleotidase  guanosine 3  phosphate, EC 3.1.3.6
   Guanosine 3 phosphate + H2O <-> Guanosine + Phosphate  (cytosol)
   Genes: k141_199_85
   Rhea 27862, 27863; KEGG R02148; MetaNetX MNXR94936

2. Deoxycytidine kinase, EC 2.7.1.145, 2.7.1.213, 2.7.1.74
   ATP + Deoxycytidine -> ADP + DCMP + H+  (cytosol)
   Genes: k141_218_58
   Rhea 46040, 46041; KEGG R01666; MetaNetX MNXR95433

3. Phosphoribosylformylglycinamidine synthase, EC 6.3.5.3
   ATP + N2-Formyl-N1-(5-phospho-D-ribosyl)glycinamide + L-Glutamine + H2O -> ADP + 2-(Formamido)-N1-(5-phospho-D-ribosyl)acetamidine + L-Glutamate + 2 H+ + Phosphate  (cytosol)
   Genes: k141_113_78
   Rhea 17129, 17130; MetaNetX MNXR138721

4. Phosphoribosylaminoimidazole synthetase, EC 6.3.3.1
   ATP + 2-(Formamido)-N1-(5-phospho-D-ribosyl)acetamidine -> ADP + 5-amino-1-(5-phospho-D-ribosyl)imidazole + H+ + Phosphate  (cytosol)
   Genes: k141_113_18
   Rhea 23032, 23033; MetaNetX MNXR138720

5. Uricase, EC 1.7.3.3
   2 H2O + O2 + Urate -> Allantoin + CO2 + Hydrogen peroxide  (cytosol)
   Genes: k141_216_5
   Rhea 30651, 30652; MetaNetX MNXR105159